Organism: Homo sapiens
Category: Metabolic

Description:
A triglyceride (TG, triacylglycerol, TAG, or triacylglyceride) is an ester derived from glycerol and three fatty acids. Triglycerides are the main constituents of body fat in humans and other animals, as well as vegetable fat. They are also present in the blood to enable the bidirectional transference of adipose fat and blood glucose from the liver, and are a major component of human skin oils. (Wikipedia) De novo biosynthesis of triglycerides is also known as the phosphatidic acid pathway, and it is mainly associated with the liver and adipose tissue. All membrane-localized enzymes are coloured dark green in the image. First, dihydroxyacetone phosphate (or glycerone phosphate) from glycolysis is used by the cytosolic enzyme glycerol-3-phosphate dehydrogenase [NAD(+)] to synthesize sn-glycerol 3-phosphate. Second, the mitochondrial outer membrane enzyme glycerol-3-phosphate acyltransferase esterifies an acyl-group to the sn-1 position of sn-glycerol 3-phosphate to form 1-acyl-sn-glycerol 3-phosphate (lysophosphatidic acid or LPA). The next three steps are localized to the endoplasmic reticulum membrane. The enzyme 1-acyl-sn-glycerol-3-phosphate acyltransferase converts LPA into phosphatidic acid (1,2-diacyl-sn-glycerol 3-phosphate) by esterifying an acyl-group to the sn-2 position of the glycerol backbone. Next, magnesium-dependent phosphatidate phosphatase catalyzes the conversion of phosphatidic acid into diacylglycerol. Last, the enzyme diacylglycerol O-acyltransferase synthesizes triacylglycerol from diacylglycerol and a fatty acyl-CoA.

Reactions:
1. NADH + Dihydroxyacetone phosphate + Hydrogen Ion => NAD + Glycerol 3-phosphate; catalyst: Glycerol-3-phosphate dehydrogenase [NAD(+)], cytoplasmic (GPD1)
2. Isodocosanoyl-CoA + Glycerol 3-phosphate => Coenzyme A + LPA(i-22:0/0:0); catalyst: Glycerol-3-phosphate acyltransferase 1, mitochondrial (GPAM)
3. LPA(i-22:0/0:0) + Lauroyl-CoA => Coenzyme A + PA(i-22:0/12:0); catalyst: 1-acyl-sn-glycerol-3-phosphate acyltransferase alpha (AGPAT1)
4. Water + PA(i-22:0/12:0) => DG(i-22:0/12:0/0:0) + Phosphate; catalyst: Phosphatidate phosphatase LPIN1 (LPIN1)
5. Anteisoheneicosanoyl-CoA + DG(i-22:0/12:0/0:0) => Coenzyme A + TG(i-22:0/12:0/a-21:0); catalyst: Diacylglycerol O-acyltransferase 1 (DGAT1)

Linked pathways:
Glycolysis via Dihydroxyacetone phosphate

Proteins:
Glycerol-3-phosphate acyltransferase 1, mitochondrial (GPAM, Q9HCL2); Glycerol-3-phosphate dehydrogenase [NAD(+)], cytoplasmic (GPD1, P21695); 1-acyl-sn-glycerol-3-phosphate acyltransferase alpha (AGPAT1, Q99943); Diacylglycerol O-acyltransferase 1 (DGAT1, O75907); Phosphatidate phosphatase LPIN1 (LPIN1, Q14693)

Metabolites:
Anteisoheneicosanoyl-CoA; Coenzyme A; DG(i-22:0/12:0/0:0); Dihydroxyacetone phosphate; Glycerol 3-phosphate; Hydrogen Ion; Isodocosanoyl-CoA; LPA(i-22:0/0:0); Lauroyl-CoA; NAD; NADH; PA(i-22:0/12:0); Phosphate; TG(i-22:0/12:0/a-21:0); Water

References:
PMID 18238778, PMID 21873652, PMID 16214399, PMID 8944226, PMID 24549054, PMID 7772607, PMID 14702039, PMID 17974005

Pathway: De Novo Triacylglycerol Biosynthesis TG(i-22:0/12:0/a-21:0) (SMP0041624, PW042528)